One subsystem of BiGGr 562_58213, a genome-scale metabolic model of Escherichia coli (genome 562.58213): 18 reactions and 20 genes.
The model file names no subsystems; reactions are grouped by the subsystem or pathway that their identifiers have in BiGG, VMH, KEGG or MetaCyc, so a group may be only a fragment of its pathway.

- NAD(1-) + L-threonine zwitterion -> L-2-amino-3-oxobutanoic acid + hydron + NADH(2-) in the cytosol. L-threonine dehydrogenase (EC 1.1.1.103), encoded by KAMOBLFA_00090 or KAMOBLFA_00117.
- acetyl-CoA(4-) + glycine <-> L-2-amino-3-oxobutanoic acid + coenzyme A(4-) in the cytosol. glycine C-acetyltransferase (EC 2.3.1.29, 2.3.1.37), encoded by KAMOBLFA_00738.
- (S)-2-hydroxyglutarate(2-) + NAD(1-) <-> 2-oxoglutarate(2-) + hydron + NADH(2-) in the cytosol. (S)-alpha-hydroxyglutarate dehydrogenase (EC 1.1.1.272, 1.1.1.399, 1.1.1.), encoded by KAMOBLFA_00854.
- NAD(1-) + (R)-2-hydroxyglutarate(2-) <-> 2-oxoglutarate(2-) + hydron + NADH(2-) in the cytosol. (R)-alpha-hydroxyglutarate dehydrogenase, encoded by KAMOBLFA_00854.
- NADP(3-) + L-serine <-> L-3-oxoalanine zwitterion + hydron + NADPH(4-) in the cytosol. L-serine dehydrogenase (EC 1.1.1.276), encoded by KAMOBLFA_02202.
- NADP(3-) + D-serine <-> L-3-oxoalanine zwitterion + hydron + NADPH(4-) in the cytosol. D-serine dehydrogenase, encoded by KAMOBLFA_02202.
- ATP(4-) + D-glycerate -> 2-phosphonato-D-glycerate(3-) + ADP(3-) + hydron in the cytosol. glycerate kinase (EC 2.7.1.165, 2.7.1.31), encoded by KAMOBLFA_03768.
- H2O + O-phosphonato-L-serine(2-) -> phosphate + L-serine in the periplasm. phospho-L-serine phosphatase (periplasmic) (EC 3.1.3.3), encoded by KAMOBLFA_04101 or KAMOBLFA_03323.
- H2O + dioxygen + sarcosine -> formaldehyde + glycine + hydrogen peroxide in the cytosol. sarcosine oxidase (EC 1.5.3.1), encoded by KAMOBLFA_02641.
- L-serine + (6S)-5,6,7,8-tetrahydrofolate(2-) <-> glycine + H2O + (6R)-5,10-methylenetetrahydrofolate(2-) in the cytosol. glycine hydroxymethyltransferase, reversible (EC 2.1.2.1), encoded by KAMOBLFA_01213.
- 4-hydroxy-L-threonine <-> (Z)-1,2-ethenediol + glycine in the cytosol. 4-hydroxy-L-threonine aldolase, encoded by KAMOBLFA_02868.
- 3-(1H-indol-3-yl)-2-(methylamino)propanoic acid + H2O + dioxygen -> formaldehyde + hydrogen peroxide + L-tryptophan zwitterion in the cytosol. N-methyltryptophan oxidase (EC 1.5.3.2), encoded by KAMOBLFA_02641.
- 3-phosphonato-D-glycerate(3-) + NAD(1-) -> 3-phosphonatooxypyruvate(3-) + hydron + NADH(2-) in the cytosol. phosphoglycerate dehydrogenase (EC 1.1.1.95), encoded by KAMOBLFA_00854.
- 3-phosphonatooxypyruvate(3-) + L-glutamate(1-) -> 2-oxoglutarate(2-) + O-phosphonato-L-serine(2-) in the cytosol. phosphoserine transaminase (EC 2.6.1.52), encoded by KAMOBLFA_02834.
- H2O + O-phosphonato-L-serine(2-) -> phosphate + L-serine in the cytosol. phosphoserine phosphatase (L-serine) (EC 3.1.3.3), encoded by KAMOBLFA_03700.
- L-serine -> ammonium + pyruvate in the cytosol. L-serine deaminase (EC 4.3.1.15, 4.3.1.17, 4.3.1.19), encoded by KAMOBLFA_00597 or KAMOBLFA_01971 or KAMOBLFA_00964 or KAMOBLFA_04487 or KAMOBLFA_00592.
- D-serine -> ammonium + pyruvate in the cytosol. D-serine deaminase (EC 4.3.1.18), encoded by KAMOBLFA_01373.
- (S)-2-hydroxyglutarate(2-) + dioxygen -> 2-oxoglutarate(2-) + hydrogen peroxide in the cytosol. S-2-hydroxyglutarate oxidase, encoded by KAMOBLFA_01114.

Genes: KAMOBLFA_00597, KAMOBLFA_01971, KAMOBLFA_00964, KAMOBLFA_04487, KAMOBLFA_00592, KAMOBLFA_00090, KAMOBLFA_00117, KAMOBLFA_01213, KAMOBLFA_00738, KAMOBLFA_03768, KAMOBLFA_02834, KAMOBLFA_03700, KAMOBLFA_00854, KAMOBLFA_04101, KAMOBLFA_03323, KAMOBLFA_02641, KAMOBLFA_01373, KAMOBLFA_02202, KAMOBLFA_01114, KAMOBLFA_02868

Subsystem: Glycine and Serine Metabolism